Model Exported from COBRA Toolbox (emilpaulitz/PCM): MetaCyc:L-tyrosine degradation I
Organism: an organism or community that the file does not name
3 reactions and 18 genes.

1. L-tyrosine:2-oxoglutarate aminotransferase (R00734), EC 2.6.1.1, 2.6.1.9
   alpha-Ketoglutarate, 2-Oxoglutarate + H+, proton + L-Tyrosine <=> Glutamate + 3-(4-Hydroxyphenyl)pyruvate  (chloroplast)
   Genes: LOC102605614 or lcl_NW_006238996.1_prot_NP_001274906.1_9469 or lcl_NW_006238996.1_prot_XP_006345635.1_9468 or lcl_NW_006239068.1_prot_XP_006352160.1_17586 or lcl_NW_006239217.1_prot_XP_006359310.1_26679 or lcl_NW_006239217.1_prot_XP_006359311.1_26680 or lcl_NW_006239217.1_prot_XP_015169848.1_26681 or lcl_NW_006239532.1_prot_XP_006366212.1_35231

2. 4-hydroxyphenylpyruvate:oxygen oxidoreductase (hydroxylating,decarboxylating); 1.13.11.27 (R02521)
   O2, oxygen + 3-(4-Hydroxyphenyl)pyruvate => CO2, carbon dioxide + Homogentisate  (chloroplast)
   Genes: AT1G06570

3. 4-fumarylacetoacetate fumarylhydrolase (R01364), EC 3.7.1.2
   2 H+, proton + Fumarate + Acetoacetate => H2O, water + 4-Fumarylacetoacetate  (chloroplast)
   Genes: GRMZM2G177937_T02.CDS or GRMZM2G177937_T01.CDS or GRMZM2G177937_T03.CDS or GRMZM2G088305_T01.CDS or GRMZM2G029566_T02.CDS or GRMZM2G093359_T02.CDS or GRMZM2G029566_T01.CDS or GRMZM2G093359_T01.CDS or GRMZM2G029566_T03.CDS
   Note: Evidence and GPR from Uniprot or BRENDA

Genes: LOC102605614, lcl_NW_006238996.1_prot_NP_001274906.1_9469, lcl_NW_006238996.1_prot_XP_006345635.1_9468, lcl_NW_006239068.1_prot_XP_006352160.1_17586, lcl_NW_006239217.1_prot_XP_006359310.1_26679, lcl_NW_006239217.1_prot_XP_006359311.1_26680, lcl_NW_006239217.1_prot_XP_015169848.1_26681, lcl_NW_006239532.1_prot_XP_006366212.1_35231, AT1G06570, GRMZM2G177937_T02.CDS, GRMZM2G177937_T01.CDS, GRMZM2G177937_T03.CDS, GRMZM2G088305_T01.CDS, GRMZM2G029566_T02.CDS, GRMZM2G093359_T02.CDS, GRMZM2G029566_T01.CDS, GRMZM2G093359_T01.CDS, GRMZM2G029566_T03.CDS